AGORA2 Salmonella enterica subsp enterica serovar Newport str SL317: Steroid metabolism
Organism: Salmonella enterica subsp enterica serovar Newport str SL317
3 reactions and 5 genes.

1. 3alpha,7alpha,24-trihydroxy-5beta-cholestanoyl-CoA oxidoreductase (NAD) (CE5166OR)
   25(S)-trihydroxycoprostanoyl-CoA + NAD+ <-> 3a,7a-Dihydroxy-5b-24-oxocholestanoyl-CoA + H+ + NADH  (cytosol)
   Genes: SNSL317_RS21595 or SNSL317_RS28070

2. cholesterol ester acylhydrolase (CHEAH)
   H2O + cholesterol ester <-> R total 2 position + cholesterol + H+  (cytosol)
   Genes: WP_000210990.1

3. 11-Deoxycorticosterone ketol-isomerase (DOCTNKI)
   11-deoxycorticosterone <-> 20-Hydroxy-3-oxopregn-4-en-21-al  (cytosol)
   Genes: WP_000724126.1 or SNSL317_RS13740